One subsystem of AGORA2 Streptococcus pneumoniae MNZ14, a genome-scale metabolic model of Streptococcus pneumoniae MNZ14, version 2.01: 3 reactions and 2 genes.

1. Dimethylallyltranstransferase, EC 2.5.1.1
   Dimethylallyl diphosphate + Isopentenyl diphosphate -> Geranyl diphosphate + Diphosphate  (cytosol)
   Genes: unknown gene and SP4UMMC_RS0100465 and unknown genes

2. Geranyltranstransferase, EC 2.5.1.10
   Geranyl diphosphate + Isopentenyl diphosphate -> Farnesyl diphosphate + Diphosphate  (cytosol)
   Genes: SP4UMMC_RS0100465 and unknown genes

3. Farnesyltranstransferase (Trans, Trans, Cis-Geranylgeranyl Diphosphate-Generating), EC 2.5.1.-
   Farnesyl diphosphate + Isopentenyl diphosphate -> Diphosphate + trans,trans,cis-Geranylgeranyl diphosphate  (cytosol)
   Genes: SP4UMMC_RS0102390

Genes: SP4UMMC_RS0100465, SP4UMMC_RS0102390

Subsystem: Cholesterol metabolism